iHL622_2 (Lactobacillus_reuteri_MM41A_GEM): Amino Acid Metabolism
Organism: Limosilactobacillus reuteri MM4-1A
3 reactions and 5 genes.
The model file names no subsystems; reactions are grouped by the subsystem or pathway that their identifiers have in BiGG, VMH, KEGG or MetaCyc, so a group may be only a fragment of its pathway.

1. 2 hydroxy 3 methylpentanoate dehydrogenase (2H3MPDH)
   (S)-3-Methyl-2-oxopentanoate + H+ + NADH <=> 2 hydroxy 3 methyl pentanoate + NAD+  (cytosol)
   Genes: MBLCLPDI_02031

2. L 2 hydroxyisocaproate dehydrogenase (2HXICDH)
   4-Methyl-2-oxopentanoate + H+ + NADH <=> L 2 hydroxyisocaproate + NAD+  (cytosol)
   Genes: (MBLCLPDI_02031 or (MBLCLPDI_02068 or MBLCLPDI_01545 or MBLCLPDI_00210)) or (MBLCLPDI_00210 or MBLCLPDI_02068 or MBLCLPDI_02068)

3. acetyldiaminopimelate transaminase (ADPTA)
   2-Oxoglutarate + H+ + N6 Acetyl LL 2 6 diaminoheptanedioate <=> N-Acetyl-L-2-amino-6-oxopimelate + L-Glutamate  (cytosol)
   Genes: MBLCLPDI_00832

Genes: MBLCLPDI_02031, MBLCLPDI_02068, MBLCLPDI_01545, MBLCLPDI_00210, MBLCLPDI_00832